Isoquinoline alkaloid biosynthesis in an organism or community that the file does not name
Subsystem of Gvaginalis_draftGEM_v4 (V-Varga/Vaginomics__GEMs_MCMM), a genome-scale metabolic model of an organism or community that the file does not name. It holds 8 reactions and 4 genes.

1. L tyrosine 2 oxoglutarate aminotransferase, EC 2.6.1.1, 2.6.1.5, 2.6.1.57, 2.6.1.9
   2_Oxoglutarate + L_Tyrosine ⇌ L_Glutamate + 3 4 Hydroxyphenyl pyruvate  (system)
   Genes: Gvaginalis_WP_004138644.1 or Gvaginalis_WP_048653141.1 or HMPREF9231_0222 or HMPREF9231_1230
   Note: Included by getKEGGModelForOrganism (without HMMs)

2. rxn03216
   6_Hydroxyprotopine ⇌ 2 H2O + Dihydrosanguinarine  (system)
   Note: Included by getKEGGModelForOrganism (without HMMs). Spontaneous reaction

3. salutaridinol 7 O acetate acetate lyase thebaine forming, EC 4.2.99.24
   7 O Acetylsalutaridinol ⇌ Acetate + Thebaine  (system)
   Note: Included by getKEGGModelForOrganism (without HMMs). Spontaneous reaction

4. rxn04116
   Deacetylipecoside → Demethylalangiside  (system)
   Note: Included by getKEGGModelForOrganism (without HMMs). Spontaneous reaction

5. rxn04118
   Deacetylisoipecoside → Demethylisoalangiside  (system)
   Note: Included by getKEGGModelForOrganism (without HMMs). Spontaneous reaction

6. R10018
   Papaveroxine ⇌ Narcotine_hemiacetal  (system)
   Note: Included by getKEGGModelForOrganism (without HMMs). Spontaneous reaction

7. R11691
   13S 14R 1 8 Dihydroxy 13 O acetyl N methylcanadine ⇌ H + 4 O Desmethyl 3 O acetylpapaveroxine  (system)
   Note: Included by getKEGGModelForOrganism (without HMMs). Spontaneous reaction

8. R11695
   4 O Desmethylpapaveroxine ⇌ Narcotoline_hemiacetal  (system)
   Note: Included by getKEGGModelForOrganism (without HMMs). Spontaneous reaction